1267000.5 (emmamglass/PATHGENN): Glycine, serine and threonine metabolism
Organism: Metamycoplasma hominis ATCC 27545
5 reactions and 3 genes.
The model file names no subsystems; reactions are grouped by the subsystem or pathway that their identifiers have in BiGG, VMH, KEGG or MetaCyc, so a group may be only a fragment of its pathway.
Identifiers like bco:Bcell_3360 are KEGG genes, often of other species, which seem to stand in for this genome's matching genes.

1. R09800 (rxn16641_c), EC 3.5.4.44
   Ectoine + H2O ⇌ (2S)-2-acetamido-4-aminobutanoate  (cytosol)
   Genes: bco:Bcell_3360

2. Creatine amidinohydrolase (rxn01142_c), EC 3.5.3.3
   Creatine + H2O → Urea + Sarcosine  (cytosol)
   Genes: mamo:A6B35_32655

3. 5,10-Methylenetetrahydrofolate:glycine hydroxymethyltransferase (rxn38130_c), EC 2.1.2.1
   L-Serine + Tetrahydrofolate ⇌ H2O + Glycine + 5-10-Methylenetetrahydrofolate  (cytosol)
   Genes: mhom:MLBD4_02770

4. L-Aspartate-4-semialdehyde:NAD+ oxidoreductase (rxn16646_c), EC 1.2.1.-, 1.2.1.M5
   L-Aspartate4-semialdehyde + H2O + NAD → NADH + L-Aspartate + 2 H+  (cytosol)

5. L-Serine Hydro-Lyase (Adding Hydrogen Sulfide, L-Cysteine-Forming) (rxn05909_c), EC 4.2.1.22
   H2S + L-Serine + H+ ⇌ H2O + L-Cysteine  (cytosol)

Genes: bco:Bcell_3360, mamo:A6B35_32655, mhom:MLBD4_02770